One subsystem of AGORA2 Acinetobacter baumannii AYE, a genome-scale metabolic model of Acinetobacter baumannii AYE, version 2.01: 18 reactions and 6 genes.

reaction | equation | compartment | EC | gene rule | PMID
Hydrolysis of L-alanyl-L-aspartate | L-alanyl-L-aspartate + H2O <=> L-alanine + L-aspartate | cytosol | 3.4.11.23 | (ABAYE_RS06205 or ABAYE_RS08430) or ABAYE_RS17615 or (ABAYE_RS06045 or ABAYE_RS07730) or ABAYE_RS06480 | -
Hydrolysis of L-alanyl-L-glutamine | L-alanyl-L-glutamine + H2O <=> L-alanine + L-glutamine | cytosol | 3.4.11.23 | (ABAYE_RS06205 or ABAYE_RS08430) or ABAYE_RS17615 or (ABAYE_RS07730 or ABAYE_RS06045) or ABAYE_RS06480 | -
Hydrolysis of L-alanyl-L-glutamate | L-alanyl-L-glutamate + H2O <=> L-alanine + L-glutamate | cytosol | 3.4.11.23 | (ABAYE_RS06205 or ABAYE_RS08430) or ABAYE_RS17615 or (ABAYE_RS07730 or ABAYE_RS06045) or ABAYE_RS06480 | -
Hydrolysis of L-alanylglycine | L-alanylglycine + H2O <=> L-alanine + Glycine | cytosol | 3.4.11.23 | (ABAYE_RS08430 or ABAYE_RS06205) or ABAYE_RS17615 or (ABAYE_RS06045 or ABAYE_RS07730) or ABAYE_RS06480 | -
Hydrolysis of L-alanyl-L-histidine | L-alanyl-L-histidine + H2O <=> L-alanine + L-histidine | cytosol | 3.4.11.23 | (ABAYE_RS08430 or ABAYE_RS06205) or ABAYE_RS17615 or (ABAYE_RS07730 or ABAYE_RS06045) or ABAYE_RS06480 | -
Hydrolysis of L-alanyl-L-leucine | L-alanyl-L-leucine + H2O <=> L-alanine + L-leucine | cytosol | 3.4.11.23 | (ABAYE_RS08430 or ABAYE_RS06205) or ABAYE_RS17615 or (ABAYE_RS07730 or ABAYE_RS06045) or ABAYE_RS06480 | -
Hydrolysis of L-alanyl-L-threonine | L-alanyl-L-threonine + H2O <=> L-alanine + L-threonine | cytosol | 3.4.11.23 | (ABAYE_RS06205 or ABAYE_RS08430) or ABAYE_RS17615 or (ABAYE_RS07730 or ABAYE_RS06045) or ABAYE_RS06480 | -
Hydrolysis of L-methionyl-L-alanine | H2O + L-methionyl-L-alanine <=> L-alanine + L-methionine | cytosol | 3.4.11.23 | (ABAYE_RS08430 or ABAYE_RS06205) or ABAYE_RS17615 or (ABAYE_RS06045 or ABAYE_RS07730) or ABAYE_RS06480 | -
Hydrolysis of Glycyl-L-methionine | Glycyl-L-methionine + H2O <=> Glycine + L-methionine | cytosol | 3.4.11.23 | (ABAYE_RS08430 or ABAYE_RS06205) or ABAYE_RS17615 or (ABAYE_RS07730 or ABAYE_RS06045) or ABAYE_RS06480 | -
Hydrolysis of Glycyl-L-asparagine | Glycyl-L-asparagine + H2O <=> L-asparagine + Glycine | cytosol | 3.4.11.23 | (ABAYE_RS08430 or ABAYE_RS06205) or ABAYE_RS17615 or (ABAYE_RS06045 or ABAYE_RS07730) or ABAYE_RS06480 | -
Hydrolysis of Glycyl-L-aspartate | Glycyl-L-aspartate + H2O <=> L-aspartate + Glycine | cytosol | 3.4.11.23 | (ABAYE_RS06205 or ABAYE_RS08430) or ABAYE_RS17615 or (ABAYE_RS06045 or ABAYE_RS07730) or ABAYE_RS06480 | -
Hydrolysis of Glycyl-L-glutamine | Glycyl-L-glutamine + H2O <=> L-glutamine + Glycine | cytosol | 3.4.11.23 | (ABAYE_RS08430 or ABAYE_RS06205) or ABAYE_RS17615 or (ABAYE_RS07730 or ABAYE_RS06045) or ABAYE_RS06480 | -
Hydrolysis of Glycyl-L-glutamate | Glycyl-L-glutamate + H2O <=> L-glutamate + Glycine | cytosol | 3.4.11.23 | (ABAYE_RS06205 or ABAYE_RS08430) or ABAYE_RS17615 or (ABAYE_RS07730 or ABAYE_RS06045) or ABAYE_RS06480 | -
Hydrolysis of Glycylleucine | Glycylleucine + H2O <=> Glycine + L-leucine | cytosol | 3.4.11.2 | (ABAYE_RS08430 or ABAYE_RS06205) or ABAYE_RS17615 or (ABAYE_RS06045 or ABAYE_RS07730) or ABAYE_RS06480 | -
Hydrolysis of Glycylphenylalanine | Glycylphenylalanine + H2O <=> Glycine + L-phenylalanine | cytosol | 3.4.11.2 | (ABAYE_RS08430 or ABAYE_RS06205) or ABAYE_RS17615 or (ABAYE_RS07730 or ABAYE_RS06045) or ABAYE_RS06480 | -
Hydrolysis of Prolylglycine | Glycylproline + H2O <=> Glycine + L-proline | cytosol | 3.4.13.18 | (ABAYE_RS08430 or ABAYE_RS06205) or ABAYE_RS17615 or (ABAYE_RS06045 or ABAYE_RS07730) or ABAYE_RS06480 | -
Hydrolysis of Glycyl-L-tyrosine | Glycyl-L-tyrosine + H2O <=> Glycine + L-tyrosine | cytosol | 3.4.11.23 | (ABAYE_RS08430 or ABAYE_RS06205) or ABAYE_RS17615 or (ABAYE_RS06045 or ABAYE_RS07730) or ABAYE_RS06480 | -
Gly-Cys aminopeptidase | Gly-Cys + H2O => L-cysteine + Glycine | cytosol | - | (ABAYE_RS06205 or ABAYE_RS08430) or ABAYE_RS17615 or (ABAYE_RS07730 or ABAYE_RS06045) or ABAYE_RS06480 | -

Subsystem: Peptide metabolism